A KEGG organism pathway
Organism: Yersinia pestis Shasta (Prokaryotes > Bacteria > Enterobacteria > Yersinia) (part 1 of 3)
The steps and any description are KEGG's general ones. This genome's genes are matched to them by orthology.

Reaction sequence 1
(1) L-Glutamate <=> L-Glutamyl-tRNA(Glu). tRNA(Glu) + L-Glutamate + ATP <=> L-Glutamyl-tRNA(Glu) + Diphosphate + AMP (R05578, EC 6.1.1.17). Catalysed by glutamyl-tRNA synthetase: gltX (BZ15_546).
(2) L-Glutamyl-tRNA(Glu) <=> (S)-4-Amino-5-oxopentanoate. L-Glutamyl-tRNA(Glu) + NADPH + H+ <=> (S)-4-Amino-5-oxopentanoate + tRNA(Glu) + NADP+ (R04109, EC 1.2.1.70). Catalysed by glutamyl-tRNA reductase: hemA (BZ15_1522).
(3) (S)-4-Amino-5-oxopentanoate <=> 5-Aminolevulinate. 5-Aminolevulinate <=> (S)-4-Amino-5-oxopentanoate (R02272, EC 5.4.3.8). Catalysed by glutamate-1-semialdehyde 2,1-aminomutase: hemL (BZ15_133).
(4) 5-Aminolevulinate <=> Porphobilinogen. 2 5-Aminolevulinate <=> Porphobilinogen + 2 H2O (R00036, EC 4.2.1.24). Catalysed by porphobilinogen synthase: BZ15_3945.
(5) Porphobilinogen <=> Hydroxymethylbilane. 4 Porphobilinogen + H2O <=> Hydroxymethylbilane + 4 Ammonia (R00084, EC 2.5.1.61). Catalysed by hydroxymethylbilane synthase: hemC (BZ15_3864).
(6) Hydroxymethylbilane <=> Uroporphyrinogen III. Hydroxymethylbilane <=> Uroporphyrinogen III + H2O (R03165, EC 4.2.1.75). Catalysed by uroporphyrinogen-III synthase: BZ15_3863.
(7) Uroporphyrinogen III <=> Coproporphyrinogen III. Uroporphyrinogen III <=> Coproporphyrinogen III + 4 CO2 (R03197, EC 4.1.1.37). Catalysed by uroporphyrinogen decarboxylase: hemE (BZ15_3991).
(8) Coproporphyrinogen III <=> Protoporphyrinogen IX. Coproporphyrinogen III + Oxygen <=> Protoporphyrinogen IX + 2 CO2 + 2 H2O (R03220, EC 1.3.3.3). Catalysed by coproporphyrinogen III oxidase: BZ15_496. Alternatively: Coproporphyrinogen III + 2 S-Adenosyl-L-methionine <=> Protoporphyrinogen IX + 2 CO2 + 2 L-Methionine + 2 5'-Deoxyadenosine (R06895, EC 1.3.98.3). Catalysed by oxygen-independent coproporphyrinogen III oxidase: hemN (BZ15_3546).
(9) Protoporphyrinogen IX <=> Protoporphyrin. Protoporphyrinogen IX + 3 Quinone <=> Protoporphyrin + 3 Hydroquinone (R09489, EC 1.3.5.3). Catalysed by menaquinone-dependent protoporphyrinogen oxidase: BZ15_3956.
(10) Protoporphyrin <=> Heme. Protoporphyrin + Fe2+ <=> Heme + 2 H+ (R00310, EC 4.98.1.1). Catalysed by protoporphyrin/coproporphyrin ferrochelatase: hemH (BZ15_410).

Reaction sequence 2
(1) Pyruvate <=> (S)-2-Acetolactate. (S)-2-Acetolactate + CO2 <=> 2 Pyruvate (R00226, EC 2.2.1.6). Catalysed by acetolactate synthase I/II/III large subunit: ilvB (BZ15_1232), ilvB (BZ15_3032), ilvB (BZ15_3811); acetolactate synthase I/III small subunit: ilvN (BZ15_1231), ilvN (BZ15_3031); acetolactate synthase II small subunit: ilvM (BZ15_3812).
(2) (S)-2-Acetolactate <=> 3-Hydroxy-3-methyl-2-oxobutanoic acid (R05071, EC 1.1.1.86). Catalysed by ketol-acid reductoisomerase: ilvC (BZ15_3823).
(3) 3-Hydroxy-3-methyl-2-oxobutanoic acid <=> (R)-2,3-Dihydroxy-3-methylbutanoate. (R)-2,3-Dihydroxy-3-methylbutanoate + NADP+ <=> 3-Hydroxy-3-methyl-2-oxobutanoic acid + NADPH + H+ (R04440, EC 1.1.1.86). Catalysed by ketol-acid reductoisomerase: ilvC.
- Alternative to steps 2-3: (S)-2-Acetolactate => (R)-2,3-Dihydroxy-3-methylbutanoate. (R)-2,3-Dihydroxy-3-methylbutanoate + NADP+ <=> (S)-2-Acetolactate + NADPH + H+ (R04439, EC 1.1.1.86). Catalysed by ketol-acid reductoisomerase: ilvC.
(4) (R)-2,3-Dihydroxy-3-methylbutanoate <=> 3-Methyl-2-oxobutanoic acid. (R)-2,3-Dihydroxy-3-methylbutanoate <=> 3-Methyl-2-oxobutanoic acid + H2O (R04441, EC 4.2.1.9). Catalysed by dihydroxy-acid dehydratase: ilvD (BZ15_3814).
(5) 3-Methyl-2-oxobutanoic acid <=> L-Valine. L-Valine + 2-Oxoglutarate <=> 3-Methyl-2-oxobutanoic acid + L-Glutamate (R01214, EC 2.6.1.42). Catalysed by branched-chain amino acid aminotransferase: ilvE (BZ15_3813).
(6) New starting compound: 2-Oxobutanoate <=> (S)-2-Aceto-2-hydroxybutanoate. Pyruvate + 2-Oxobutanoate <=> (S)-2-Aceto-2-hydroxybutanoate + CO2 (R08648, EC 2.2.1.6). Catalysed by acetolactate synthase I/II/III large subunit: ilvB; acetolactate synthase I/III small subunit: ilvN; acetolactate synthase II small subunit: ilvM.
(7) (S)-2-Aceto-2-hydroxybutanoate <=> (R)-3-Hydroxy-3-methyl-2-oxopentanoate (R05069, EC 1.1.1.86). Catalysed by ketol-acid reductoisomerase: ilvC.
(8) (R)-3-Hydroxy-3-methyl-2-oxopentanoate <=> (R)-2,3-Dihydroxy-3-methylpentanoate. (R)-2,3-Dihydroxy-3-methylpentanoate + NADP+ <=> (R)-3-Hydroxy-3-methyl-2-oxopentanoate + NADPH + H+ (R05068, EC 1.1.1.86). Catalysed by ketol-acid reductoisomerase: ilvC.
(9) (R)-2,3-Dihydroxy-3-methylpentanoate <=> (S)-3-Methyl-2-oxopentanoic acid. (R)-2,3-Dihydroxy-3-methylpentanoate <=> (S)-3-Methyl-2-oxopentanoic acid + H2O (R05070, EC 4.2.1.9). Catalysed by dihydroxy-acid dehydratase: ilvD.
(10) (S)-3-Methyl-2-oxopentanoic acid <=> L-Isoleucine. L-Isoleucine + 2-Oxoglutarate <=> (S)-3-Methyl-2-oxopentanoic acid + L-Glutamate (R02199, EC 2.6.1.42). Catalysed by branched-chain amino acid aminotransferase: ilvE.

Reaction sequence 3
(1) 5-Phospho-alpha-D-ribose 1-diphosphate <=> 1-(5-Phospho-D-ribosyl)-ATP. 1-(5-Phospho-D-ribosyl)-ATP + Diphosphate <=> ATP + 5-Phospho-alpha-D-ribose 1-diphosphate (R01071, EC 2.4.2.17). Catalysed by ATP phosphoribosyltransferase: hisG (BZ15_2003).
(2) 1-(5-Phospho-D-ribosyl)-ATP <=> Phosphoribosyl-AMP. 1-(5-Phospho-D-ribosyl)-ATP + H2O <=> Phosphoribosyl-AMP + Diphosphate (R04035, EC 3.6.1.31). Catalysed by phosphoribosyl-AMP cyclohydrolase / phosphoribosyl-ATP pyrophosphohydrolase: hisE (BZ15_2010).
(3) Phosphoribosyl-AMP <=> 5-(5-Phospho-D-ribosylaminoformimino)-1-(5-phosphoribosyl)-imidazole-4-carboxamide. Phosphoribosyl-AMP + H2O <=> 5-(5-Phospho-D-ribosylaminoformimino)-1-(5-phosphoribosyl)-imidazole-4-carboxamide (R04037, EC 3.5.4.19). Catalysed by phosphoribosyl-AMP cyclohydrolase / phosphoribosyl-ATP pyrophosphohydrolase: hisE.
(4) 5-(5-Phospho-D-ribosylaminoformimino)-1-(5-phosphoribosyl)-imidazole-4-carboxamide <=> N-(5'-Phospho-D-1'-ribulosylformimino)-5-amino-1-(5''-phospho-D-ribosyl)-4-imidazolecarboxamide (R04640, EC 5.3.1.16). Catalysed by phosphoribosylformimino-5-aminoimidazole carboxamide ribotide isomerase: hisA (BZ15_2008).
(5) N-(5'-Phospho-D-1'-ribulosylformimino)-5-amino-1-(5''-phospho-D-ribosyl)-4-imidazolecarboxamide <=> D-erythro-1-(Imidazol-4-yl)glycerol 3-phosphate. N-(5'-Phospho-D-1'-ribulosylformimino)-5-amino-1-(5''-phospho-D-ribosyl)-4-imidazolecarboxamide + L-Glutamine <=> D-erythro-1-(Imidazol-4-yl)glycerol 3-phosphate + 1-(5'-Phosphoribosyl)-5-amino-4-imidazolecarboxamide + L-Glutamate (R04558, EC 4.3.2.10). Catalysed by imidazole glycerol-phosphate synthase subunit HisF: hisF (BZ15_2009); imidazole glycerol-phosphate synthase subunit HisH: hisH (BZ15_2007).
(6) D-erythro-1-(Imidazol-4-yl)glycerol 3-phosphate <=> 3-(Imidazol-4-yl)-2-oxopropyl phosphate. D-erythro-1-(Imidazol-4-yl)glycerol 3-phosphate <=> 3-(Imidazol-4-yl)-2-oxopropyl phosphate + H2O (R03457, EC 4.2.1.19). Catalysed by imidazoleglycerol-phosphate dehydratase / histidinol-phosphatase: hisB (BZ15_2006).
(7) 3-(Imidazol-4-yl)-2-oxopropyl phosphate <=> L-Histidinol phosphate. L-Histidinol phosphate + 2-Oxoglutarate <=> 3-(Imidazol-4-yl)-2-oxopropyl phosphate + L-Glutamate (R03243, EC 2.6.1.9). Catalysed by histidinol-phosphate aminotransferase: hisC (BZ15_2005).
(8) L-Histidinol phosphate <=> L-Histidinol. L-Histidinol phosphate + H2O <=> L-Histidinol + Orthophosphate (R03013, EC 3.1.3.15). Catalysed by imidazoleglycerol-phosphate dehydratase / histidinol-phosphatase: hisB; histidinol-phosphatase: BZ15_2239.
(9) L-Histidinol <=> L-Histidinal. L-Histidinol + NAD+ <=> L-Histidinal + NADH + H+ (R03012, EC 1.1.1.23). Catalysed by histidinol dehydrogenase: hisD (BZ15_2004).
(10) L-Histidinal <=> L-Histidine. L-Histidinal + H2O + NAD+ <=> L-Histidine + NADH + H+ (R01163, EC 1.1.1.23). Catalysed by histidinol dehydrogenase: hisD.

Reaction sequence 4
(1) GTP <=> 2,5-Diamino-6-(5-phospho-D-ribosylamino)pyrimidin-4(3H)-one. GTP + 4 H2O <=> Formate + 2,5-Diamino-6-(5-phospho-D-ribosylamino)pyrimidin-4(3H)-one + 2 Orthophosphate (R00425, EC 3.5.4.25). Catalysed by GTP cyclohydrolase II: ribA (BZ15_1318).
(2) 2,5-Diamino-6-(5-phospho-D-ribosylamino)pyrimidin-4(3H)-one <=> 5-Amino-6-(5'-phosphoribosylamino)uracil. 2,5-Diamino-6-(5-phospho-D-ribosylamino)pyrimidin-4(3H)-one + H2O <=> 5-Amino-6-(5'-phosphoribosylamino)uracil + Ammonia (R03459, EC 3.5.4.26). Catalysed by diaminohydroxyphosphoribosylaminopyrimidine deaminase / 5-amino-6-(5-phosphoribosylamino)uracil reductase: ribD (BZ15_346).
(3) 5-Amino-6-(5'-phosphoribosylamino)uracil <=> 5-Amino-6-(5'-phospho-D-ribitylamino)uracil. 5-Amino-6-(5'-phospho-D-ribitylamino)uracil + NADP+ <=> 5-Amino-6-(5'-phosphoribosylamino)uracil + NADPH + H+ (R03458, EC 1.1.1.193). Catalysed by diaminohydroxyphosphoribosylaminopyrimidine deaminase / 5-amino-6-(5-phosphoribosylamino)uracil reductase: ribD.
(4) 5-Amino-6-(5'-phospho-D-ribitylamino)uracil <=> 5-Amino-6-(1-D-ribitylamino)uracil. 5-Amino-6-(5'-phospho-D-ribitylamino)uracil + H2O <=> 5-Amino-6-(1-D-ribitylamino)uracil + Orthophosphate (R07280, EC 3.1.3.104). Catalysed by FMN hydrolase / 5-amino-6-(5-phospho-D-ribitylamino)uracil phosphatase: BZ15_3871.
(5) New starting compound: D-Ribulose 5-phosphate <=> L-3,4-Dihydroxybutan-2-one 4-phosphate. D-Ribulose 5-phosphate <=> L-3,4-Dihydroxybutan-2-one 4-phosphate + Formate (R07281, EC 4.1.99.12). Catalysed by 3,4-dihydroxy 2-butanone 4-phosphate synthase: ribB (BZ15_2917).
(6) 5-Amino-6-(1-D-ribitylamino)uracil + L-3,4-Dihydroxybutan-2-one 4-phosphate <=> 6,7-Dimethyl-8-(D-ribityl)lumazine. 5-Amino-6-(1-D-ribitylamino)uracil + L-3,4-Dihydroxybutan-2-one 4-phosphate <=> 6,7-Dimethyl-8-(D-ribityl)lumazine + 2 H2O + Orthophosphate (R04457, EC 2.5.1.78). Catalysed by 6,7-dimethyl-8-ribityllumazine synthase: ribH (BZ15_347).
(7) 6,7-Dimethyl-8-(D-ribityl)lumazine <=> Riboflavin. 2 6,7-Dimethyl-8-(D-ribityl)lumazine <=> Riboflavin + 5-Amino-6-(1-D-ribitylamino)uracil (R00066, EC 2.5.1.9). Catalysed by riboflavin synthase: ribE (BZ15_1135).
(8) Riboflavin <=> FMN. ATP + Riboflavin <=> ADP + FMN (R00549, EC 2.7.1.26). Catalysed by riboflavin kinase / FMN adenylyltransferase: ribF (BZ15_3096).
(9) FMN <=> FAD. ATP + FMN <=> Diphosphate + FAD (R00161, EC 2.7.7.2). Catalysed by riboflavin kinase / FMN adenylyltransferase: ribF.

Reaction sequence 5
(1) Chorismate <=> Isochorismate (R01717, EC 5.4.4.2). Catalysed by menaquinone-specific isochorismate synthase: menF (BZ15_1007).
(2) Isochorismate <=> 2-Succinyl-5-enolpyruvyl-6-hydroxy-3-cyclohexene-1-carboxylate. Isochorismate + 2-Oxoglutarate <=> 2-Succinyl-5-enolpyruvyl-6-hydroxy-3-cyclohexene-1-carboxylate + CO2 (R08165, EC 2.2.1.9). Catalysed by 2-succinyl-5-enolpyruvyl-6-hydroxy-3-cyclohexene-1-carboxylate synthase: menD (BZ15_1008).
(3) 2-Succinyl-5-enolpyruvyl-6-hydroxy-3-cyclohexene-1-carboxylate <=> (1R,6R)-6-Hydroxy-2-succinylcyclohexa-2,4-diene-1-carboxylate. 2-Succinyl-5-enolpyruvyl-6-hydroxy-3-cyclohexene-1-carboxylate <=> (1R,6R)-6-Hydroxy-2-succinylcyclohexa-2,4-diene-1-carboxylate + Pyruvate (R08166, EC 4.2.99.20). Catalysed by 2-succinyl-6-hydroxy-2,4-cyclohexadiene-1-carboxylate synthase: menH (BZ15_1009).
(4) (1R,6R)-6-Hydroxy-2-succinylcyclohexa-2,4-diene-1-carboxylate <=> 2-Succinylbenzoate. 2-Succinylbenzoate + H2O <=> (1R,6R)-6-Hydroxy-2-succinylcyclohexa-2,4-diene-1-carboxylate (R04031, EC 4.2.1.113). Catalysed by o-succinylbenzoate synthase: menC (BZ15_1011).
(5) 2-Succinylbenzoate <=> 2-Succinylbenzoyl-CoA. ATP + 2-Succinylbenzoate + CoA <=> AMP + Diphosphate + 2-Succinylbenzoyl-CoA (R04030, EC 6.2.1.26). Catalysed by o-succinylbenzoate---CoA ligase: menE (BZ15_1012).
(6) 2-Succinylbenzoyl-CoA <=> 1,4-Dihydroxy-2-naphthoyl-CoA. 2-Succinylbenzoyl-CoA <=> 1,4-Dihydroxy-2-naphthoyl-CoA + H2O (R07263, EC 4.1.3.36). Catalysed by naphthoate synthase: menB (BZ15_1010).
(7) 1,4-Dihydroxy-2-naphthoyl-CoA <=> 1,4-Dihydroxy-2-naphthoate. 1,4-Dihydroxy-2-naphthoyl-CoA + H2O <=> 1,4-Dihydroxy-2-naphthoate + CoA (R07262, EC 3.1.2.28). Catalysed by 1,4-dihydroxy-2-naphthoyl-CoA hydrolase: ydiI (BZ15_1119).
(8) 1,4-Dihydroxy-2-naphthoate + all-trans-Polyprenyl diphosphate <=> Demethylmenaquinol. all-trans-Polyprenyl diphosphate + 1,4-Dihydroxy-2-naphthoate <=> Demethylmenaquinol + Diphosphate + CO2 (R10757, EC 2.5.1.74). Catalysed by 1,4-dihydroxy-2-naphthoate polyprenyltransferase: menA (BZ15_3464).
(9) Demethylmenaquinol <=> Menaquinol. Demethylmenaquinol + S-Adenosyl-L-methionine <=> Menaquinol + S-Adenosyl-L-homocysteine (R09736, EC 2.1.1.163). Catalysed by demethylmenaquinone methyltransferase / 2-methoxy-6-polyprenyl-1,4-benzoquinol methylase: ubiE (BZ15_3935).

Reaction sequence 6
(1) Chorismate <=> 4-Hydroxybenzoate. 4-Hydroxybenzoate + Pyruvate <=> Chorismate (R01302, EC 4.1.3.40). Catalysed by chorismate lyase: BZ15_3262.
(2) 4-Hydroxybenzoate + all-trans-Polyprenyl diphosphate <=> 4-Hydroxy-3-polyprenylbenzoate. all-trans-Polyprenyl diphosphate + 4-Hydroxybenzoate <=> 4-Hydroxy-3-polyprenylbenzoate + Diphosphate (R05000, EC 2.5.1.39). Catalysed by 4-hydroxybenzoate polyprenyltransferase: ubiA (BZ15_3261).
(3) 4-Hydroxy-3-polyprenylbenzoate <=> 2-Polyprenylphenol. 2-Polyprenylphenol + CO2 <=> 4-Hydroxy-3-polyprenylbenzoate (R04985, EC 4.1.1.98). Catalysed by 4-hydroxy-3-polyprenylbenzoate decarboxylase: BZ15_3947; flavin prenyltransferase: BZ15_752.
(4) 2-Polyprenylphenol <=> 2-Polyprenyl-6-hydroxyphenol. 2-Polyprenylphenol + NADPH + H+ + Oxygen <=> 2-Polyprenyl-6-hydroxyphenol + NADP+ + H2O (R08768, EC 1.14.13.240). Catalysed by 2-polyprenylphenol 6-hydroxylase: BZ15_2668.
(5) 2-Polyprenyl-6-hydroxyphenol <=> 2-Polyprenyl-6-methoxyphenol. 2-Polyprenyl-6-hydroxyphenol + S-Adenosyl-L-methionine <=> 2-Polyprenyl-6-methoxyphenol + S-Adenosyl-L-homocysteine (R08769, EC 2.1.1.222). Catalysed by 2-polyprenyl-6-hydroxyphenyl methylase / 3-demethylubiquinone-9 3-methyltransferase: ubiG (BZ15_2342).
(6) 2-Polyprenyl-6-methoxyphenol <=> 2-Methoxy-6-all-trans-polyprenyl-1,4-benzoquinol. 2-Polyprenyl-6-methoxyphenol + Oxygen <=> 2-Methoxy-6-all-trans-polyprenyl-1,4-benzoquinol + H2O (R12658, EC 1.14.13.-). Catalysed by 2-octaprenyl-6-methoxyphenol hydroxylase: ubiH (BZ15_2667).
(7) 2-Methoxy-6-all-trans-polyprenyl-1,4-benzoquinol <=> 5-Methoxy-2-methyl-3-(all-trans-polyprenyl)benzene-1,4-diol. S-Adenosyl-L-methionine + 2-Methoxy-6-all-trans-polyprenyl-1,4-benzoquinol <=> S-Adenosyl-L-homocysteine + 5-Methoxy-2-methyl-3-(all-trans-polyprenyl)benzene-1,4-diol (R09737, EC 2.1.1.201). Catalysed by demethylmenaquinone methyltransferase / 2-methoxy-6-polyprenyl-1,4-benzoquinol methylase: ubiE.
(8) 5-Methoxy-2-methyl-3-(all-trans-polyprenyl)benzene-1,4-diol <=> 3-Demethylubiquinol. 5-Methoxy-2-methyl-3-(all-trans-polyprenyl)benzene-1,4-diol + Reduced acceptor + Oxygen <=> 3-Demethylubiquinol + Acceptor + H2O (R12067, EC 1.14.99.60). Catalysed by 3-demethoxyubiquinol 3-hydroxylase: BZ15_916.
(9) 3-Demethylubiquinol <=> Ubiquinol. S-Adenosyl-L-methionine + 3-Demethylubiquinol <=> S-Adenosyl-L-homocysteine + Ubiquinol (R12657, EC 2.1.1.64). Catalysed by 2-polyprenyl-6-hydroxyphenyl methylase / 3-demethylubiquinone-9 3-methyltransferase: ubiG.

Reaction sequence 7
(1) L-Glutamyl-tRNA(Glu) <=> (S)-4-Amino-5-oxopentanoate. Reaction R04109 (hemA), as in step 2 of reaction sequence 1.
(2) (S)-4-Amino-5-oxopentanoate <=> 5-Aminolevulinate. Reaction R02272 (hemL), as in step 3 of reaction sequence 1.
(3) 5-Aminolevulinate <=> Porphobilinogen. Reaction R00036 (BZ15_3945), as in step 4 of reaction sequence 1.
(4) Porphobilinogen <=> Hydroxymethylbilane. Reaction R00084 (hemC), as in step 5 of reaction sequence 1.
(5) Hydroxymethylbilane <=> Uroporphyrinogen III. Reaction R03165 (BZ15_3863), as in step 6 of reaction sequence 1.
(6) Uroporphyrinogen III <=> Precorrin 2. 2 S-Adenosyl-L-methionine + Uroporphyrinogen III <=> 2 S-Adenosyl-L-homocysteine + Precorrin 2 (R03194, EC 2.1.1.107). Catalysed by uroporphyrin-III C-methyltransferase / precorrin-2 dehydrogenase / sirohydrochlorin ferrochelatase: cobA (BZ15_156), cysG (BZ15_3410); uroporphyrin-III C-methyltransferase: BZ15_3862.
(7) Precorrin 2 <=> Sirohydrochlorin. Precorrin 2 + NAD+ <=> Sirohydrochlorin + NADH + H+ (R03947, EC 1.3.1.76). Catalysed by uroporphyrin-III C-methyltransferase / precorrin-2 dehydrogenase / sirohydrochlorin ferrochelatase: cobA, cysG.
(8) Sirohydrochlorin <=> Siroheme. Siroheme + 2 H+ <=> Fe2+ + Sirohydrochlorin (R02864, EC 4.99.1.4). Catalysed by uroporphyrin-III C-methyltransferase / precorrin-2 dehydrogenase / sirohydrochlorin ferrochelatase: cobA, cysG.

Reaction sequence 8
(1) Chorismate <=> 4-Hydroxybenzoate. Reaction R01302 (BZ15_3262), as in step 1 of reaction sequence 6.
(2) 4-Hydroxybenzoate + all-trans-Polyprenyl diphosphate <=> 4-Hydroxy-3-polyprenylbenzoate. Reaction R05000 (ubiA), as in step 2 of reaction sequence 6.
(3) 4-Hydroxy-3-polyprenylbenzoate <=> 2-Polyprenylphenol. Reaction R04985 (BZ15_3947, BZ15_752), as in step 3 of reaction sequence 6.
(4) 2-Polyprenylphenol <=> 2-Polyprenyl-6-hydroxyphenol. 2-Polyprenylphenol + Prephenate + Acceptor <=> 2-Polyprenyl-6-hydroxyphenol + Phenylpyruvate + CO2 + Reduced acceptor (R13439, EC 1.97.1.15). Catalysed by 2-(all-trans-polyprenyl)phenol 6-hydroxylase (prephenate) UbiU: BZ15_43; 2-(all-trans-polyprenyl)phenol 6-hydroxylase (prephenate) UbiV: BZ15_42.
(5) 2-Polyprenyl-6-hydroxyphenol <=> 2-Polyprenyl-6-methoxyphenol. Reaction R08769 (ubiG), as in step 5 of reaction sequence 6.
(6) 2-Polyprenyl-6-methoxyphenol <=> 2-Methoxy-6-all-trans-polyprenyl-1,4-benzoquinol. 2-Polyprenyl-6-methoxyphenol + Prephenate + Acceptor <=> 2-Methoxy-6-all-trans-polyprenyl-1,4-benzoquinol + Phenylpyruvate + CO2 + Reduced acceptor (R13440, EC 1.97.1.15). Catalysed by 2-(all-trans-polyprenyl)phenol 6-hydroxylase (prephenate) UbiU: BZ15_43; 2-(all-trans-polyprenyl)phenol 6-hydroxylase (prephenate) UbiV: BZ15_42.
(7) 2-Methoxy-6-all-trans-polyprenyl-1,4-benzoquinol <=> 5-Methoxy-2-methyl-3-(all-trans-polyprenyl)benzene-1,4-diol. Reaction R09737 (ubiE), as in step 7 of reaction sequence 6.
(8) 5-Methoxy-2-methyl-3-(all-trans-polyprenyl)benzene-1,4-diol <=> 3-Demethylubiquinol. 5-Methoxy-2-methyl-3-(all-trans-polyprenyl)benzene-1,4-diol + Prephenate + Acceptor <=> 3-Demethylubiquinol + Phenylpyruvate + CO2 + Reduced acceptor (R13441, EC 1.97.1.15). Catalysed by 2-(all-trans-polyprenyl)phenol 6-hydroxylase (prephenate) UbiU: BZ15_43; 2-(all-trans-polyprenyl)phenol 6-hydroxylase (prephenate) UbiV: BZ15_42.
(9) 3-Demethylubiquinol <=> Ubiquinol. Reaction R12657 (ubiG), as in step 9 of reaction sequence 6.

Reaction sequence 9
(1) Phosphoenolpyruvate + D-Erythrose 4-phosphate <=> 2-Dehydro-3-deoxy-D-arabino-heptonate 7-phosphate. Phosphoenolpyruvate + D-Erythrose 4-phosphate + H2O <=> 2-Dehydro-3-deoxy-D-arabino-heptonate 7-phosphate + Orthophosphate (R01826, EC 2.5.1.54). Catalysed by 3-deoxy-7-phosphoheptulonate synthase: BZ15_1114, BZ15_2428, BZ15_243.
(2) 2-Dehydro-3-deoxy-D-arabino-heptonate 7-phosphate <=> 3-Dehydroquinate. 2-Dehydro-3-deoxy-D-arabino-heptonate 7-phosphate <=> 3-Dehydroquinate + Orthophosphate (R03083, EC 4.2.3.4). Catalysed by 3-dehydroquinate synthase: aroB (BZ15_3416).
(3) 3-Dehydroquinate <=> 3-Dehydroshikimate. 3-Dehydroquinate <=> 3-Dehydroshikimate + H2O (R03084, EC 4.2.1.10). Catalysed by 3-dehydroquinate dehydratase II: aroQ (BZ15_4104).
(4) 3-Dehydroshikimate <=> Shikimate. Shikimate + NADP+ <=> 3-Dehydroshikimate + NADPH + H+ (R02413, EC 1.1.1.25). Catalysed by shikimate dehydrogenase: BZ15_1951, aroE (BZ15_3325).
(5) Shikimate <=> Shikimate 3-phosphate. ATP + Shikimate <=> ADP + Shikimate 3-phosphate (R02412, EC 2.7.1.71). Catalysed by shikimate kinase: aroL (BZ15_317), aroK (BZ15_3417).
(6) Shikimate 3-phosphate <=> 5-O-(1-Carboxyvinyl)-3-phosphoshikimate. Phosphoenolpyruvate + Shikimate 3-phosphate <=> Orthophosphate + 5-O-(1-Carboxyvinyl)-3-phosphoshikimate (R03460, EC 2.5.1.19). Catalysed by 3-phosphoshikimate 1-carboxyvinyltransferase: aroA (BZ15_2163).
(7) 5-O-(1-Carboxyvinyl)-3-phosphoshikimate <=> Chorismate. 5-O-(1-Carboxyvinyl)-3-phosphoshikimate <=> Chorismate + Orthophosphate (R01714, EC 4.2.3.5). Catalysed by chorismate synthase: aroC (BZ15_774).

Reaction sequence 10
(1) Chorismate <=> Anthranilate. Chorismate + Ammonia <=> Anthranilate + Pyruvate + H2O (R00985, EC 4.1.3.27). Catalysed by anthranilate synthase component I: trpE (BZ15_1331); anthranilate synthase component II: trpG (BZ15_1332). Alternatively: Chorismate + L-Glutamine <=> Anthranilate + Pyruvate + L-Glutamate (R00986, EC 4.1.3.27). Catalysed by anthranilate synthase component I: trpE; anthranilate synthase component II: trpG.
(2) Anthranilate <=> N-(5-Phospho-D-ribosyl)anthranilate. N-(5-Phospho-D-ribosyl)anthranilate + Diphosphate <=> Anthranilate + 5-Phospho-alpha-D-ribose 1-diphosphate (R01073, EC 2.4.2.18). Catalysed by anthranilate phosphoribosyltransferase: trpD (BZ15_1333).
(3) N-(5-Phospho-D-ribosyl)anthranilate <=> 1-(2-Carboxyphenylamino)-1-deoxy-D-ribulose 5-phosphate (R03509, EC 5.3.1.24). Catalysed by indole-3-glycerol phosphate synthase / phosphoribosylanthranilate isomerase: BZ15_1334.
(4) 1-(2-Carboxyphenylamino)-1-deoxy-D-ribulose 5-phosphate <=> Indoleglycerol phosphate. 1-(2-Carboxyphenylamino)-1-deoxy-D-ribulose 5-phosphate <=> Indoleglycerol phosphate + CO2 + H2O (R03508, EC 4.1.1.48). Catalysed by indole-3-glycerol phosphate synthase / phosphoribosylanthranilate isomerase: BZ15_1334.
(5) Indoleglycerol phosphate <=> L-Tryptophan. L-Serine + Indoleglycerol phosphate <=> L-Tryptophan + D-Glyceraldehyde 3-phosphate + H2O (R02722, EC 4.2.1.20). Catalysed by tryptophan synthase alpha chain: trpA (BZ15_1336); tryptophan synthase beta chain: trpB (BZ15_1335).

Reaction sequence 11
(1) Acetyl-CoA + Oxaloacetate <=> Citrate. Citrate + CoA <=> Acetyl-CoA + H2O + Oxaloacetate (R00351, EC 2.3.3.1). Catalysed by citrate synthase: gltA (BZ15_2455).
(2) Citrate <=> cis-Aconitate. Citrate <=> cis-Aconitate + H2O (R01325, EC 4.2.1.3). Catalysed by aconitate hydratase 2 / 2-methylisocitrate dehydratase: acnB (BZ15_107); aconitate hydratase A / 2-methylisocitrate dehydratase: acnA (BZ15_1319).
(3) cis-Aconitate <=> Isocitrate. Isocitrate <=> cis-Aconitate + H2O (R01900, EC 4.2.1.3). Catalysed by aconitate hydratase 2 / 2-methylisocitrate dehydratase: acnB; aconitate hydratase A / 2-methylisocitrate dehydratase: acnA.
(4) Isocitrate <=> Glyoxylate. Isocitrate <=> Succinate + Glyoxylate (R00479, EC 4.1.3.1). Catalysed by isocitrate/methylisocitrate lyase: aceA (BZ15_4010).
(5) Acetyl-CoA + Glyoxylate <=> (S)-Malate. (S)-Malate + CoA <=> Acetyl-CoA + H2O + Glyoxylate (R00472, EC 2.3.3.9). Catalysed by malate synthase: aceB (BZ15_4009).
(6) (S)-Malate <=> Oxaloacetate. (S)-Malate + NAD+ <=> Oxaloacetate + NADH + H+ (R00342, EC 1.1.1.37). Catalysed by malate dehydrogenase: mdh (BZ15_4).

Reaction sequence 12
(1) L-Aspartate <=> 4-Phospho-L-aspartate. ATP + L-Aspartate <=> ADP + 4-Phospho-L-aspartate (R00480, EC 2.7.2.4). Catalysed by aspartate kinase: BZ15_4017; bifunctional aspartokinase / homoserine dehydrogenase 1: BZ15_3111; bifunctional aspartokinase / homoserine dehydrogenase 2: BZ15_3452.
(2) 4-Phospho-L-aspartate <=> L-Aspartate 4-semialdehyde. L-Aspartate 4-semialdehyde + Orthophosphate + NADP+ <=> 4-Phospho-L-aspartate + NADPH + H+ (R02291, EC 1.2.1.11). Catalysed by aspartate-semialdehyde dehydrogenase: asd (BZ15_3756).
(3) L-Aspartate 4-semialdehyde <=> L-Homoserine. L-Homoserine + NAD+ <=> L-Aspartate 4-semialdehyde + NADH + H+ (R01773, EC 1.1.1.3). Catalysed by bifunctional aspartokinase / homoserine dehydrogenase 1: BZ15_3111; bifunctional aspartokinase / homoserine dehydrogenase 2: BZ15_3452. Alternatively: L-Homoserine + NADP+ <=> L-Aspartate 4-semialdehyde + NADPH + H+ (R01775, EC 1.1.1.3). Catalysed by bifunctional aspartokinase / homoserine dehydrogenase 1: BZ15_3111; bifunctional aspartokinase / homoserine dehydrogenase 2: BZ15_3452.
(4) L-Homoserine <=> O-Phospho-L-homoserine. ATP + L-Homoserine <=> ADP + O-Phospho-L-homoserine (R01771, EC 2.7.1.39). Catalysed by homoserine kinase: thrB (BZ15_3110).
(5) O-Phospho-L-homoserine <=> L-Threonine. O-Phospho-L-homoserine + H2O <=> L-Threonine + Orthophosphate (R01466, EC 4.2.3.1). Catalysed by threonine synthase: thrC (BZ15_3109).

Reaction sequence 13
(1) L-Valine <=> 3-Methyl-2-oxobutanoic acid. Reaction R01214 (ilvE), as in step 5 of reaction sequence 2.
(2) 3-Methyl-2-oxobutanoic acid <=> 2-Dehydropantoate. 5,10-Methylenetetrahydrofolate + 3-Methyl-2-oxobutanoic acid + H2O <=> Tetrahydrofolate + 2-Dehydropantoate (R01226, EC 2.1.2.11). Catalysed by 3-methyl-2-oxobutanoate hydroxymethyltransferase: panB (BZ15_121).
(3) 2-Dehydropantoate <=> (R)-Pantoate. (R)-Pantoate + NADP+ <=> 2-Dehydropantoate + NADPH + H+ (R02472, EC 1.1.1.169). Catalysed by 2-dehydropantoate 2-reductase: BZ15_357.
(4) New starting compound: L-Aspartate <=> beta-Alanine. L-Aspartate <=> beta-Alanine + CO2 (R00489, EC 4.1.1.11). Catalysed by aspartate 1-decarboxylase: panD (BZ15_119).
(5) (R)-Pantoate + beta-Alanine <=> Pantothenate. ATP + (R)-Pantoate + beta-Alanine <=> AMP + Diphosphate + Pantothenate (R02473, EC 6.3.2.1). Catalysed by pantoate--beta-alanine ligase: panC (BZ15_120).

Reaction sequence 14 (genes listed for only part of it)
(1) L-Lysine <=> Cadaverine. L-Lysine <=> Cadaverine + CO2 (R00462, EC 4.1.1.18). Catalysed by lysine decarboxylase: BZ15_2023.
(2) Cadaverine => N-Hydroxycadaverine. Cadaverine + FADH2 + Oxygen <=> N-Hydroxycadaverine + FAD + H2O (R13598, EC 1.14.13.-). Catalysed by putrescine/cadaverine/1,3-diaminopropane N-hydroxylase: BZ15_2022.
(3) N-Hydroxycadaverine => N1-Hydroxy-N1-succinylcadaverine. N-Hydroxycadaverine + Succinyl-CoA <=> N1-Hydroxy-N1-succinylcadaverine + CoA (R13599, EC 2.3.1.-). Catalysed by hydroxycadaverine acyltransferase: BZ15_2021.
(4) N1-Hydroxy-N1-succinylcadaverine => Desferrioxamine G1. 3 N1-Hydroxy-N1-succinylcadaverine + ATP <=> Desferrioxamine G1 + Diphosphate + AMP + H2O (R13601, EC 6.3.2.-). Catalysed by desferrioxamine E synthetase: BZ15_2020.
(5) Desferrioxamine G1 => Desferrioxamine E. Desferrioxamine G1 + ATP <=> Desferrioxamine E + Diphosphate + AMP (R13602, EC 2.3.1.-). Catalysed by desferrioxamine E synthetase: BZ15_2020.
(6) From the product of step 2: N-Hydroxycadaverine => N-Hydroxy-N-acetylcadaverine. N-Hydroxycadaverine + Acetyl-CoA <=> N-Hydroxy-N-acetylcadaverine + CoA (R13600). Catalysed by hydroxycadaverine acyltransferase: BZ15_2021.
(7) N-Hydroxy-N-acetylcadaverine + N1-Hydroxy-N1-succinylcadaverine => Deferoxamine. Reaction R13603. No gene is listed for this step.

Reaction sequence 15
(1) 3-Methyl-2-oxobutanoic acid + Acetyl-CoA <=> alpha-Isopropylmalate. alpha-Isopropylmalate + CoA <=> Acetyl-CoA + 3-Methyl-2-oxobutanoic acid + H2O (R01213, EC 2.3.3.13). Catalysed by 2-isopropylmalate synthase: leuA (BZ15_3037).

The pathway described above: Biosynthesis of secondary metabolites - Yersinia pestis Shasta
KEGG pathway ypv01110
Class: Pathway map
